Pathway: Fatty acid biosynthesis - Sulfolobus acidocaldarius Ron12/I
KEGG pathway sacr00061
Organism: Sulfolobus acidocaldarius Ron12/I (Prokaryotes > Archaea > Thermoproteota > Sulfolobus)
Genes are placed on KEGG's reference pathway by orthology. The organism may not use every step.
Only part of this genome's gene assignments is listed here.
Class: Metabolism > Lipid metabolism

[Reactions]
- Acetoacetyl-[acp] <=> (3R)-3-Hydroxybutanoyl-[acyl-carrier protein]. (3R)-3-Hydroxybutanoyl-[acyl-carrier protein] + NADP+ <=> Acetoacetyl-[acp] + NADPH + H+ (R04533, EC 1.1.1.100). Catalysed by 3-oxoacyl-[acyl-carrier protein] reductase: fabG (SacRon12I_05360).
- 3-Oxohexanoyl-[acp] <=> (3R)-3-Hydroxyhexanoyl-[acyl-carrier protein]. (3R)-3-Hydroxyhexanoyl-[acyl-carrier protein] + NADP+ <=> 3-Oxohexanoyl-[acp] + NADPH + H+ (R04953, EC 1.1.1.100). Catalysed by 3-oxoacyl-[acyl-carrier protein] reductase: fabG.
- 3-Oxooctanoyl-[acp] <=> (3R)-3-Hydroxyoctanoyl-[acyl-carrier protein]. (3R)-3-Hydroxyoctanoyl-[acyl-carrier protein] + NADP+ <=> 3-Oxooctanoyl-[acp] + NADPH + H+ (R04536, EC 1.1.1.100). Catalysed by 3-oxoacyl-[acyl-carrier protein] reductase: fabG.
- 3-Oxodecanoyl-[acp] <=> (3R)-3-Hydroxydecanoyl-[acyl-carrier protein]. (3R)-3-Hydroxydecanoyl-[acyl-carrier protein] + NADP+ <=> 3-Oxodecanoyl-[acp] + NADPH (R04534, EC 1.1.1.100). Catalysed by 3-oxoacyl-[acyl-carrier protein] reductase: fabG.
- 3-Oxododecanoyl-[acp] <=> (3R)-3-Hydroxydodecanoyl-[acyl-carrier protein]. (3R)-3-Hydroxydodecanoyl-[acyl-carrier protein] + NADP+ <=> 3-Oxododecanoyl-[acp] + NADPH + H+ (R04964, EC 1.1.1.100). Catalysed by 3-oxoacyl-[acyl-carrier protein] reductase: fabG.
- 3-Oxotetradecanoyl-[acp] <=> (3R)-3-Hydroxytetradecanoyl-[acyl-carrier protein]. (3R)-3-Hydroxytetradecanoyl-[acyl-carrier protein] + NADP+ <=> 3-Oxotetradecanoyl-[acp] + NADPH + H+ (R04566, EC 1.1.1.100). Catalysed by 3-oxoacyl-[acyl-carrier protein] reductase: fabG.
- 3-Oxohexadecanoyl-[acp] <=> (3R)-3-Hydroxypalmitoyl-[acyl-carrier protein]. (3R)-3-Hydroxypalmitoyl-[acyl-carrier protein] + NADP+ <=> 3-Oxohexadecanoyl-[acp] + NADPH + H+ (R04543, EC 1.1.1.100). Catalysed by 3-oxoacyl-[acyl-carrier protein] reductase: fabG.
- Hexadecanoic acid => Palmitoyl-CoA. ATP + Hexadecanoic acid + CoA <=> AMP + Palmitoyl-CoA + Diphosphate (R01280, EC 6.2.1.3). Catalysed by long-chain-fatty-acid---CoA ligase: SacRon12I_09735.
- 3-Oxoacyl-[acyl-carrier protein] <=> (3R)-3-Hydroxyacyl-[acyl-carrier protein]. (3R)-3-Hydroxyacyl-[acyl-carrier protein] + NADP+ <=> 3-Oxoacyl-[acyl-carrier protein] + NADPH + H+ (R02767, EC 1.1.1.100). Catalysed by 3-oxoacyl-[acyl-carrier protein] reductase: fabG.
- 3-Oxostearoyl-[acp] <=> (3R)-3-Hydroxyoctadecanoyl-[acyl-carrier protein]. 3-Oxostearoyl-[acp] + NADPH + H+ <=> (3R)-3-Hydroxyoctadecanoyl-[acyl-carrier protein] + NADP+ (R07763, EC 1.1.1.100). Catalysed by 3-oxoacyl-[acyl-carrier protein] reductase: fabG.
- Long-chain fatty acid => Long-chain acyl-CoA. ATP + Long-chain fatty acid + CoA <=> AMP + Diphosphate + Long-chain acyl-CoA (R00390, EC 6.2.1.3). Catalysed by long-chain-fatty-acid---CoA ligase: SacRon12I_09735.

[Modules complete in this genome]
- beta-Oxidation, acyl-CoA synthesis (M00086)
